Cardiolipin Biosynthesis CL(i-12:0/14:0/20:0/a-21:0) (SMP0675828)

Organism: Rattus norvegicus
Category: Metabolite Pathway / Metabolic
Propagated by homology from SMP0231034

Description:
Cardiolipin (CL) is an important component of the inner mitochondrial membrane where it constitutes about 20% of the total lipid composition. It is essential for the optimal function of numerous enzymes that are involved in mitochondrial energy metabolism (Wikipedia). Cardiolipin biosynthesis occurs mainly in the mitochondria, but there also exists an alternative synthesis route for CDP-diacylglycerol that takes place in the endoplasmic reticulum. This second route may supplement this pathway. All membrane-localized enzymes are coloured dark green in the image. First, dihydroxyacetone phosphate (or glycerone phosphate) from glycolysis is used by the cytosolic enzyme glycerol-3-phosphate dehydrogenase [NAD(+)] to synthesize sn-glycerol 3-phosphate. Second, the mitochondrial outer membrane enzyme glycerol-3-phosphate acyltransferase esterifies an acyl-group to the sn-1 position of sn-glycerol 3-phosphate to form 1-acyl-sn-glycerol 3-phosphate (lysophosphatidic acid or LPA). Third, the enzyme 1-acyl-sn-glycerol-3-phosphate acyltransferase converts LPA into phosphatidic acid (PA or 1,2-diacyl-sn-glycerol 3-phosphate) by esterifying an acyl-group to the sn-2 position of the glycerol backbone. PA is then transferred to the inner mitochondrial membrane to continue cardiolipin synthesis. Fourth, magnesium-dependent phosphatidate cytidylyltransferase catalyzes the conversion of PA into CDP-diacylglycerol. Fifth, CDP-diacylglycerol--glycerol-3-phosphate 3-phosphatidyltransferase synthesizes phosphatidylglycerophosphate (PGP). Sixth, phosphatidylglycerophosphatase and protein-tyrosine phosphatase dephosphorylates PGP to form phosphatidylglycerol (PG). Last, cardiolipin synthase catalyzes the synthesis of cardiolipin by transferring a phosphatidyl group from a second CDP-diacylglycerol to PG. It requires a divalent metal cation cofactor.

References:
PMID 15057822, PMID 22673903, PMID 15489334, PMID 15632090